# Biosynthesis of secondary metabolites - Bacteroides caccae (part 2 of 2)
KEGG pathway bcac01110
Organism: Bacteroides caccae (Prokaryotes > Bacteria > Bacteroidota > Bacteroides)
Genes are placed on KEGG's reference pathway by orthology. The organism may not use every step.

Further reactions:
Acetyl-CoA <=> Malonyl-CoA. ATP + Acetyl-CoA + HCO3- <=> ADP + Orthophosphate + Malonyl-CoA (R00742, EC 6.4.1.2). Catalysed by acetyl-CoA carboxylase, biotin carboxylase subunit: accC (CGC64_15550), accC (CGC64_17625).
Acetate <=> Acetyl-CoA. ATP + Acetate + CoA <=> AMP + Diphosphate + Acetyl-CoA (R00235, EC 6.2.1.1). Catalysed by acetyl-CoA synthetase: CGC64_05675.
cis-beta-D-Glucosyl-2-hydroxycinnamate <=> cis-2-Hydroxycinnamate. cis-beta-D-Glucosyl-2-hydroxycinnamate + H2O <=> cis-2-Hydroxycinnamate + D-Glucose (R04998, EC 3.2.1.21). Catalysed by beta-glucosidase: CGC64_03220, CGC64_05095, CGC64_08345, CGC64_08385, CGC64_16450, CGC64_17370, CGC64_17390.
Malonyl-CoA <=> Dodecanoyl-[acyl-carrier protein]. Malonyl-CoA + Acetyl-CoA <=> Dodecanoyl-[acyl-carrier protein] (R11671). Catalysed by 3-oxoacyl-[acyl-carrier protein] reductase: fabG (CGC64_05755); enoyl-[acyl-carrier protein] reductase I: CGC64_07250; [acyl-carrier-protein] S-malonyltransferase: fabD.
L-Aspartate <=> Oxaloacetate. L-Aspartate + 2-Oxoglutarate <=> Oxaloacetate + L-Glutamate (R00355, EC 2.6.1.1). Catalysed by aspartate aminotransferase: CGC64_00870, CGC64_15705.
Oxaloacetate <=> Phosphoenolpyruvate. ATP + Oxaloacetate <=> ADP + Phosphoenolpyruvate + CO2 (R00341, EC 4.1.1.49). Catalysed by phosphoenolpyruvate carboxykinase (ATP): pckA (CGC64_02310).
Pyruvate <=> Phosphoenolpyruvate. ATP + Pyruvate <=> ADP + Phosphoenolpyruvate (R00200, EC 2.7.1.40). Catalysed by pyruvate kinase: pyk (CGC64_02635).
Pyruvate <=> Acetyl-CoA. Pyruvate + CoA + NAD+ <=> Acetyl-CoA + CO2 + NADH + H+ (R00209, EC 1.2.1.104). Catalysed by dihydrolipoyl dehydrogenase: lpdA.
Pyruvate <=> Acetyl-CoA. 2 Reduced ferredoxin + Acetyl-CoA + CO2 + 2 H+ <=> 2 Oxidized ferredoxin + Pyruvate + CoA (R01196, EC 1.2.7.1, 1.2.7.11). Catalysed by 2-oxoglutarate/2-oxoacid ferredoxin oxidoreductase subunit alpha: CGC64_02605, CGC64_10290; 2-oxoglutarate/2-oxoacid ferredoxin oxidoreductase subunit beta: CGC64_02610, CGC64_10280; pyruvate-ferredoxin/flavodoxin oxidoreductase: nifJ (CGC64_16830).
L-Tyrosine <=> 3-(4-Hydroxyphenyl)pyruvate. L-Tyrosine + 2-Oxoglutarate <=> 3-(4-Hydroxyphenyl)pyruvate + L-Glutamate (R00734, EC 2.6.1.1, 2.6.1.9). Catalysed by aspartate aminotransferase: CGC64_00870, CGC64_15705; histidinol-phosphate aminotransferase: CGC64_04410, hisC.
Dimethylallyl diphosphate <=> tRNA containing 6-isopentenyladenosine. Dimethylallyl diphosphate + tRNA adenine <=> Diphosphate + tRNA containing 6-isopentenyladenosine (R01122, EC 2.5.1.75). Catalysed by tRNA dimethylallyltransferase: CGC64_07310, CGC64_07835.
Dimethylallyl diphosphate <=> 1-Hydroxy-2-methyl-2-butenyl 4-diphosphate. Dimethylallyl diphosphate + 2 Oxidized ferredoxin + H2O <=> 1-Hydroxy-2-methyl-2-butenyl 4-diphosphate + 2 Reduced ferredoxin + 2 H+ (R08210, EC 1.17.7.4). Catalysed by 4-hydroxy-3-methylbut-2-en-1-yl diphosphate reductase: CGC64_18175.
2-Oxoglutarate <=> Succinyl-CoA. 2 Reduced ferredoxin + Succinyl-CoA + CO2 + 2 H+ <=> 2 Oxidized ferredoxin + 2-Oxoglutarate + CoA (R01197, EC 1.2.7.11, 1.2.7.3). Catalysed by 2-oxoglutarate/2-oxoacid ferredoxin oxidoreductase subunit alpha: CGC64_02605, CGC64_10290; 2-oxoglutarate/2-oxoacid ferredoxin oxidoreductase subunit beta: CGC64_02610, CGC64_10280; 2-oxoglutarate ferredoxin oxidoreductase subunit delta: CGC64_10295; 2-oxoglutarate ferredoxin oxidoreductase subunit gamma: CGC64_10275.
2-Oxoglutarate <=> Succinyl-CoA. 2-Oxoglutarate + CoA + NAD+ <=> Succinyl-CoA + CO2 + NADH + H+ (R08549, EC 1.2.1.105). Catalysed by dihydrolipoyl dehydrogenase: lpdA; 2-oxoglutarate dehydrogenase E2 component (dihydrolipoamide succinyltransferase): CGC64_10215.
L-Glutamate <=> 2-Oxoglutarate. 2 L-Glutamate + NADP+ <=> L-Glutamine + 2-Oxoglutarate + NADPH + H+ (R00114, EC 1.4.1.13). Catalysed by glutamate synthase (NADPH) large chain: CGC64_14295; glutamate synthase (NADPH) small chain: gltA (CGC64_07765), CGC64_14300.
L-Glutamate <=> L-Glutamyl 5-phosphate. ATP + L-Glutamate <=> ADP + L-Glutamyl 5-phosphate (R00239, EC 2.7.2.11). Catalysed by glutamate 5-kinase: proB (CGC64_05475).
N-Acetyl-L-glutamate <=> N-Acetyl-L-glutamate 5-phosphate. ATP + N-Acetyl-L-glutamate <=> ADP + N-Acetyl-L-glutamate 5-phosphate (R02649, EC 2.7.2.8). Catalysed by acetylglutamate kinase: argB (CGC64_04585).
3-Phospho-D-glycerate <=> 3-Phospho-D-glyceroyl phosphate. ATP + 3-Phospho-D-glycerate <=> ADP + 3-Phospho-D-glyceroyl phosphate (R01512, EC 2.7.2.3). Catalysed by phosphoglycerate kinase: pgk (CGC64_16585).
3-Phospho-D-glycerate <=> 3-Phosphonooxypyruvate. 3-Phospho-D-glycerate + NAD+ <=> 3-Phosphonooxypyruvate + NADH + H+ (R01513, EC 1.1.1.95). Catalysed by D-3-phosphoglycerate dehydrogenase / 2-oxoglutarate reductase: CGC64_11640.
L-Serine <=> Pyruvate. L-Serine <=> Pyruvate + Ammonia (R00220, EC 4.3.1.17). Catalysed by L-serine dehydratase: CGC64_09325.
L-Serine <=> O-Phospho-L-serine. O-Phospho-L-serine + H2O <=> L-Serine + Orthophosphate (R00582, EC 3.1.3.3). Catalysed by phosphoserine phosphatase: serB (CGC64_13460).
O-Phospho-L-serine <=> 3-Phosphonooxypyruvate. O-Phospho-L-serine + 2-Oxoglutarate <=> 3-Phosphonooxypyruvate + L-Glutamate (R04173, EC 2.6.1.52). Catalysed by phosphoserine aminotransferase: CGC64_11635.
L-Cystathionine <=> L-Homocysteine. L-Cystathionine + H2O <=> L-Homocysteine + Ammonia + Pyruvate (R01286, EC 4.4.1.13). Catalysed by cysteine-S-conjugate beta-lyase: CGC64_07165, CGC64_15285.
L-Homocysteine <=> L-Methionine. 5-Methyltetrahydrofolate + L-Homocysteine <=> Tetrahydrofolate + L-Methionine (R00946, EC 2.1.1.13). Catalysed by 5-methyltetrahydrofolate--homocysteine methyltransferase: metH (CGC64_09775).
2-(2'-Methylthio)ethylmalic acid <=> 3-(2'-Methylthio)ethylmalic acid (R08620, EC 4.2.1.170). Catalysed by 3-isopropylmalate/(R)-2-methylmalate dehydratase large subunit: leuC.
2-Oxo-5-methylthiopentanoic acid <=> Homomethionine. 2-Oxo-5-methylthiopentanoic acid + L-Amino acid <=> Homomethionine + 2-Oxo acid (R08622, EC 2.6.1.-). Catalysed by branched-chain amino acid aminotransferase: CGC64_06200.
2-Phospho-D-glycerate <=> Phosphoenolpyruvate. 2-Phospho-D-glycerate <=> Phosphoenolpyruvate + H2O (R00658, EC 4.2.1.11). Catalysed by enolase 1/2/3: CGC64_08995.
2-Phospho-D-glycerate <=> 3-Phospho-D-glycerate (R01518, EC 5.4.2.11, 5.4.2.12). Catalysed by 2,3-bisphosphoglycerate-dependent phosphoglycerate mutase: gpmA (CGC64_16410); 2,3-bisphosphoglycerate-independent phosphoglycerate mutase: CGC64_04720; 2,3-bisphosphoglycerate-independent phosphoglycerate mutase: CGC64_06550.
Ammonia <=> L-Glutamine. L-Glutamine + H2O <=> L-Glutamate + Ammonia (R00256, EC 3.5.1.2, 6.3.5.5). Catalysed by glutaminase: CGC64_01410; carbamoyl-phosphate synthase large subunit: CGC64_06070, CGC64_14275; carbamoyl-phosphate synthase small subunit: CGC64_14280.
L-Proline <=> (S)-1-Pyrroline-5-carboxylate. L-Proline + NAD+ <=> (S)-1-Pyrroline-5-carboxylate + NADH + H+ (R01248, EC 1.5.1.2). Catalysed by pyrroline-5-carboxylate reductase: proC (CGC64_05685).
L-Proline <=> (S)-1-Pyrroline-5-carboxylate. L-Proline + NADP+ <=> (S)-1-Pyrroline-5-carboxylate + NADPH + H+ (R01251, EC 1.5.1.2). Catalysed by pyrroline-5-carboxylate reductase: proC.
L-Proline <=> (S)-1-Pyrroline-5-carboxylate. L-Proline + Quinone <=> (S)-1-Pyrroline-5-carboxylate + Hydroquinone (R01253, EC 1.5.5.2). Catalysed by RHH-type transcriptional regulator, proline utilization regulon repressor / proline dehydrogenase / delta 1-pyrroline-5-carboxylate dehydrogenase: CGC64_03250.
CDP-diacylglycerol <=> Phosphatidylserine. CDP-diacylglycerol + L-Serine <=> CMP + Phosphatidylserine (R01800, EC 2.7.8.8). Catalysed by CDP-diacylglycerol---serine O-phosphatidyltransferase: pssA (CGC64_00300).
Phosphatidylserine <=> Phosphatidylethanolamine. Phosphatidylserine <=> Phosphatidylethanolamine + CO2 (R02055, EC 4.1.1.65). Catalysed by phosphatidylserine decarboxylase: CGC64_00295.
Phosphatidate <=> CDP-diacylglycerol. CTP + Phosphatidate <=> Diphosphate + CDP-diacylglycerol (R01799, EC 2.7.7.41). Catalysed by phosphatidate cytidylyltransferase: CGC64_06835.
Phosphatidate <=> 1-Acyl-sn-glycerol 3-phosphate. Phosphatidate + CoA <=> 1-Acyl-sn-glycerol 3-phosphate + Acyl-CoA (R02241, EC 2.3.1.51). Catalysed by 1-acyl-sn-glycerol-3-phosphate acyltransferase: CGC64_10030.
1,2-Diacyl-sn-glycerol <=> Phosphatidate. ATP + 1,2-Diacyl-sn-glycerol <=> ADP + Phosphatidate (R02240, EC 2.7.1.107). Catalysed by diacylglycerol kinase (ATP): CGC64_07830.
ADP <=> ATP. ATP + NDP <=> ADP + Nucleoside triphosphate (R00331, EC 2.7.4.6). Catalysed by nucleoside-diphosphate kinase: CGC64_06330.
L-Glutamate 5-semialdehyde <=> L-Glutamyl 5-phosphate. L-Glutamate 5-semialdehyde + Orthophosphate + NADP+ <=> L-Glutamyl 5-phosphate + NADPH + H+ (R03313, EC 1.2.1.41). Catalysed by glutamate-5-semialdehyde dehydrogenase: CGC64_05470.
N-Acetyl-L-glutamate 5-semialdehyde <=> N-Acetyl-L-glutamate 5-phosphate. N-Acetyl-L-glutamate 5-semialdehyde + Orthophosphate + NADP+ <=> N-Acetyl-L-glutamate 5-phosphate + NADPH + H+ (R03443, EC 1.2.1.38). Catalysed by N-acetyl-gamma-glutamyl-phosphate reductase: CGC64_05695.
sn-Glycerol 3-phosphate <=> Glycerone phosphate. sn-Glycerol 3-phosphate + NAD+ <=> Glycerone phosphate + NADH + H+ (R00842, EC 1.1.1.94). Catalysed by glycerol-3-phosphate dehydrogenase (NAD(P)+): CGC64_18430.
sn-Glycerol 3-phosphate <=> Glycerone phosphate. sn-Glycerol 3-phosphate + NADP+ <=> Glycerone phosphate + NADPH + H+ (R00844, EC 1.1.1.94). Catalysed by glycerol-3-phosphate dehydrogenase (NAD(P)+): CGC64_18430.
D-Ribulose 5-phosphate <=> D-Xylulose 5-phosphate (R01529, EC 5.1.3.1). Catalysed by ribulose-phosphate 3-epimerase: rpe (CGC64_06485).
2-Polyprenyl-6-methoxy-1,4-benzoquinone <=> 2-Polyprenyl-3-methyl-6-methoxy-1,4-benzoquinone. 2-Polyprenyl-6-methoxy-1,4-benzoquinone + S-Adenosyl-L-methionine <=> 2-Polyprenyl-3-methyl-6-methoxy-1,4-benzoquinone + S-Adenosyl-L-homocysteine (R08774). Catalysed by demethylmenaquinone methyltransferase / 2-methoxy-6-polyprenyl-1,4-benzoquinol methylase: CGC64_07375.
D-Fructose 6-phosphate <=> D-Fructose 1,6-bisphosphate. ATP + D-Fructose 6-phosphate <=> ADP + D-Fructose 1,6-bisphosphate (R00756, EC 2.7.1.11). Catalysed by 6-phosphofructokinase 1: pfkA (CGC64_18180); ATP-dependent phosphofructokinase / diphosphate-dependent phosphofructokinase: CGC64_04325.
D-Fructose 1,6-bisphosphate <=> Glycerone phosphate + D-Glyceraldehyde 3-phosphate (R01068, EC 4.1.2.13). Catalysed by fructose-bisphosphate aldolase, class II: fba (CGC64_16680); fructose-bisphosphate aldolase, class I: CGC64_16405.
D-Glyceraldehyde 3-phosphate <=> Glycerone phosphate (R01015, EC 5.3.1.1). Catalysed by triosephosphate isomerase (TIM): CGC64_06350.
D-Glyceraldehyde 3-phosphate <=> 3-Phospho-D-glyceroyl phosphate. D-Glyceraldehyde 3-phosphate + Orthophosphate + NAD+ <=> 3-Phospho-D-glyceroyl phosphate + NADH + H+ (R01061, EC 1.2.1.12). Catalysed by glyceraldehyde 3-phosphate dehydrogenase (phosphorylating): gap (CGC64_07655).
D-Glyceraldehyde 3-phosphate + D-Fructose 6-phosphate <=> D-Erythrose 4-phosphate + D-Xylulose 5-phosphate. D-Fructose 6-phosphate + D-Glyceraldehyde 3-phosphate <=> D-Erythrose 4-phosphate + D-Xylulose 5-phosphate (R01067, EC 2.2.1.1). Catalysed by transketolase: CGC64_10315.
D-Glyceraldehyde 3-phosphate + Sedoheptulose 7-phosphate <=> D-Xylulose 5-phosphate + D-Ribose 5-phosphate. Sedoheptulose 7-phosphate + D-Glyceraldehyde 3-phosphate <=> D-Ribose 5-phosphate + D-Xylulose 5-phosphate (R01641, EC 2.2.1.1). Catalysed by transketolase: CGC64_10315.
D-Ribose 5-phosphate <=> 5-Phospho-alpha-D-ribose 1-diphosphate. ATP + D-Ribose 5-phosphate <=> AMP + 5-Phospho-alpha-D-ribose 1-diphosphate (R01049, EC 2.7.6.1). Catalysed by ribose-phosphate pyrophosphokinase: CGC64_13150.
D-Ribose 5-phosphate <=> D-Ribulose 5-phosphate (R01056, EC 5.3.1.6). Catalysed by ribose 5-phosphate isomerase B: rpiB (CGC64_10310).
D-Glyceraldehyde 3-phosphate + Sedoheptulose 7-phosphate <=> D-Erythrose 4-phosphate + D-Fructose 6-phosphate. Sedoheptulose 7-phosphate + D-Glyceraldehyde 3-phosphate <=> D-Erythrose 4-phosphate + D-Fructose 6-phosphate (R08575, EC 2.2.1.2). Catalysed by transaldolase: fsa (CGC64_16400).
D-Fructose 6-phosphate <=> D-Fructose 1,6-bisphosphate. D-Fructose 1,6-bisphosphate + H2O <=> D-Fructose 6-phosphate + Orthophosphate (R00762, EC 3.1.3.11). Catalysed by fructose-1,6-bisphosphatase III: CGC64_11290.
D-Fructose 6-phosphate <=> D-Fructose 1,6-bisphosphate. Diphosphate + D-Fructose 6-phosphate <=> Orthophosphate + D-Fructose 1,6-bisphosphate (R00764, EC 2.7.1.90). Catalysed by diphosphate-dependent phosphofructokinase: CGC64_10195; ATP-dependent phosphofructokinase / diphosphate-dependent phosphofructokinase: CGC64_04325.
2-Oxoadipate <=> Glutaryl-CoA. 2-Oxoadipate + CoA + NAD+ <=> Glutaryl-CoA + CO2 + NADH + H+ (R01933, EC 1.2.1.-). Catalysed by dihydrolipoyl dehydrogenase: lpdA; 2-oxoglutarate dehydrogenase E2 component (dihydrolipoamide succinyltransferase): CGC64_10215.
Indole <=> L-Tryptophan. L-Serine + Indole <=> L-Tryptophan + H2O (R00674, EC 4.2.1.20). Catalysed by tryptophan synthase alpha chain: CGC64_14410; tryptophan synthase beta chain: trpB; tryptophan synthase beta chain: CGC64_09250.
meso-2,6-Diaminoheptanedioate <=> L-2-Amino-6-oxoheptanedioate. meso-2,6-Diaminoheptanedioate + NADP+ + H2O <=> L-2-Amino-6-oxoheptanedioate + Ammonia + NADPH + H+ (R02755, EC 1.4.1.16). Catalysed by diaminopimelate dehydrogenase: CGC64_17795.
L-Arginine <=> Agmatine. L-Arginine <=> Agmatine + CO2 (R00566, EC 4.1.1.19). Catalysed by arginine decarboxylase: CGC64_04580.
Agmatine <=> N-Carbamoylputrescine. Agmatine + H2O <=> N-Carbamoylputrescine + Ammonia (R01416, EC 3.5.3.12). Catalysed by agmatine deiminase: CGC64_13605.
Agmatine <=> N1-[(S)-3-amino-3-carboxypropyl]agmatine. N1-[(S)-3-amino-3-carboxypropyl]agmatine + NADP+ + H2O <=> Agmatine + L-Aspartate 4-semialdehyde + NADPH + H+ (R13291, EC 1.5.1.55). Catalysed by carboxyaminopropylagmatine dehydrogenase: CGC64_09140.
N1-[(S)-3-amino-3-carboxypropyl]agmatine <=> N1-(3-Aminopropyl)agmatine. N1-[(S)-3-amino-3-carboxypropyl]agmatine <=> N1-(3-Aminopropyl)agmatine + CO2 (R13284, EC 4.1.1.127). Catalysed by carboxyaminopropylagmatine decarboxylase: nspC (CGC64_12425).
Propanoyl-CoA <=> (S)-Methylmalonyl-CoA. ATP + Propanoyl-CoA + HCO3- <=> ADP + Orthophosphate + (S)-Methylmalonyl-CoA (R01859, EC 6.4.1.3). Catalysed by propionyl-CoA carboxylase beta subunit: CGC64_15555, CGC64_17635.
Isocitrate <=> Oxalosuccinate. Isocitrate + NADP+ <=> Oxalosuccinate + NADPH + H+ (R01899, EC 1.1.1.42). Catalysed by isocitrate dehydrogenase: CGC64_18220.
Oxalosuccinate <=> 2-Oxoglutarate. Oxalosuccinate <=> 2-Oxoglutarate + CO2 (R00268, EC 1.1.1.42). Catalysed by isocitrate dehydrogenase: CGC64_18220.
(S)-Malate <=> Fumarate. (S)-Malate <=> Fumarate + H2O (R01082, EC 4.2.1.2). Catalysed by fumarate hydratase, class I: CGC64_00395.
D-Glucose 1-phosphate <=> alpha-D-Glucose 6-phosphate (R00959, EC 5.4.2.2). Catalysed by phosphoglucomutase: CGC64_15990.
alpha-D-Glucose 6-phosphate <=> beta-D-Glucose 6-phosphate (R02739, EC 5.3.1.9). Catalysed by glucose-6-phosphate isomerase: CGC64_18435.
beta-D-Glucose 6-phosphate <=> D-Glucono-1,5-lactone 6-phosphate. beta-D-Glucose 6-phosphate + NADP+ <=> D-Glucono-1,5-lactone 6-phosphate + NADPH + H+ (R02736, EC 1.1.1.363, 1.1.1.49). Catalysed by glucose-6-phosphate 1-dehydrogenase: zwf (CGC64_11325).
D-Glucono-1,5-lactone 6-phosphate <=> 6-Phospho-D-gluconate. D-Glucono-1,5-lactone 6-phosphate + H2O <=> 6-Phospho-D-gluconate (R02035, EC 3.1.1.31). Catalysed by 6-phosphogluconolactonase: pgl (CGC64_11330); 6-phosphogluconolactonase: CGC64_08330.
6-Phospho-D-gluconate <=> D-Ribulose 5-phosphate. 6-Phospho-D-gluconate + NADP+ <=> D-Ribulose 5-phosphate + CO2 + NADPH + H+ (R01528, EC 1.1.1.44). Catalysed by 6-phosphogluconate dehydrogenase: CGC64_11320.
6-Phospho-D-gluconate <=> D-Ribulose 5-phosphate. 6-Phospho-D-gluconate + NAD+ <=> D-Ribulose 5-phosphate + CO2 + NADH + H+ (R10221, EC 1.1.1.343). Catalysed by 6-phosphogluconate dehydrogenase: CGC64_11320.
beta-D-Glucose 6-phosphate <=> D-Glucono-1,5-lactone 6-phosphate. beta-D-Glucose 6-phosphate + NAD+ <=> D-Glucono-1,5-lactone 6-phosphate + NADH + H+ (R10907, EC 1.1.1.363). Catalysed by glucose-6-phosphate 1-dehydrogenase: zwf.
alpha-D-Glucose 6-phosphate <=> beta-D-Fructose 6-phosphate (R02740, EC 5.3.1.9). Catalysed by glucose-6-phosphate isomerase: CGC64_18435.
alpha-D-Glucose 6-phosphate <=> D-Fructose 6-phosphate (R13199, EC 5.3.1.9). Catalysed by glucose-6-phosphate isomerase: CGC64_18435.
D-Glucose 1-phosphate <=> D-Glucose 6-phosphate (R08639, EC 5.4.2.2). Catalysed by phosphoglucomutase: CGC64_15990.
D-Glucose 6-phosphate <=> D-Glucose. ATP + D-Glucose <=> ADP + D-Glucose 6-phosphate (R00299, EC 2.7.1.1, 2.7.1.2). Catalysed by hexokinase: CGC64_17260; glucokinase: CGC64_01140.
D-Glucose 6-phosphate <=> D-Fructose 6-phosphate (R00771, EC 5.3.1.9). Catalysed by glucose-6-phosphate isomerase: CGC64_18435.
D-Glucose 6-phosphate <=> 1D-myo-Inositol 3-phosphate (R07324, EC 5.5.1.4). Catalysed by myo-inositol-1-phosphate synthase: CGC64_15885.
1D-myo-Inositol 3-phosphate <=> myo-Inositol. 1D-myo-Inositol 3-phosphate + H2O <=> myo-Inositol + Orthophosphate (R01187, EC 3.1.3.25). Catalysed by myo-inositol-1(or 4)-monophosphatase: CGC64_02390.
Starch <=> D-Glucose 1-phosphate. Starch + Orthophosphate <=> Amylose + D-Glucose 1-phosphate (R02111, EC 2.4.1.1). Catalysed by glycogen phosphorylase: CGC64_14655; 4-alpha-glucanotransferase: CGC64_00020; pullulanase: pulA (CGC64_16425).
Starch <=> Maltose + Dextrin. Starch <=> Dextrin + Maltose (R02112, EC 3.2.1.1). Catalysed by alpha-amylase: CGC64_07740.
Maltodextrin <=> Maltose. Maltodextrin + H2O <=> Maltose (R11262, EC 3.2.1.1). Catalysed by alpha-amylase: CGC64_07740.
L-Homoserine <=> O-Succinyl-L-homoserine. Succinyl-CoA + L-Homoserine <=> CoA + O-Succinyl-L-homoserine (R01777, EC 2.3.1.46). Catalysed by homoserine O-succinyltransferase/O-acetyltransferase: CGC64_00860.
Succinate <=> Succinyl-CoA. ATP + Succinate + CoA <=> ADP + Orthophosphate + Succinyl-CoA (R00405, EC 6.2.1.5). Catalysed by succinyl-CoA synthetase alpha subunit: CGC64_13280; succinyl-CoA synthetase beta subunit: CGC64_13285.
Succinate <=> Fumarate. Quinone + Succinate <=> Hydroquinone + Fumarate (R02164, EC 1.3.5.1). Catalysed by succinate dehydrogenase flavoprotein subunit: sdhA (CGC64_03105); succinate dehydrogenase iron-sulfur subunit: CGC64_03110; succinate dehydrogenase cytochrome b subunit: CGC64_03100.
L-Threonine <=> Glycine. L-Threonine <=> Glycine + Acetaldehyde (R00751, EC 4.1.2.48). Catalysed by threonine aldolase: CGC64_17030.
Penicillin <=> Penicilloic acid. Penicillin + H2O <=> Penicilloic acid (R06363, EC 3.5.2.6). Catalysed by beta-lactamase class A: CGC64_08755.
Aminofructose 6-phosphate <=> Iminoerythrose 4-phosphate. Aminofructose 6-phosphate + D-Ribose 5-phosphate <=> Iminoerythrose 4-phosphate + Sedoheptulose 7-phosphate (R06590, EC 2.2.1.1). Catalysed by transketolase: CGC64_10315.
AMP <=> ADP. ATP + AMP <=> 2 ADP (R00127, EC 2.7.4.3). Catalysed by adenylate kinase: CGC64_08245.
IMP <=> 1-(5'-Phosphoribosyl)-5-formamido-4-imidazolecarboxamide. IMP + H2O <=> 1-(5'-Phosphoribosyl)-5-formamido-4-imidazolecarboxamide (R01127, EC 3.5.4.10). Catalysed by phosphoribosylaminoimidazolecarboxamide formyltransferase / IMP cyclohydrolase: CGC64_05835, CGC64_14455.
IMP <=> Xanthosine 5'-phosphate. IMP + NAD+ + H2O <=> Xanthosine 5'-phosphate + NADH + H+ (R01130, EC 1.1.1.205). Catalysed by IMP dehydrogenase: CGC64_06000.
Xanthosine 5'-phosphate <=> Xanthine. Xanthosine 5'-phosphate + Diphosphate <=> Xanthine + 5-Phospho-alpha-D-ribose 1-diphosphate (R02142, EC 2.4.2.22, 2.4.2.8). Catalysed by hypoxanthine phosphoribosyltransferase: hpt (CGC64_08240); xanthine phosphoribosyltransferase: xpt (CGC64_10485).
Xanthosine 5'-phosphate <=> Xanthosine. Xanthosine 5'-phosphate + H2O <=> Xanthosine + Orthophosphate (R02719, EC 3.1.3.5). Catalysed by 5'-nucleotidase: CGC64_01120; 5'/3'-nucleotidase: CGC64_06820.
Xanthosine <=> Xanthine. Xanthosine + Orthophosphate <=> Xanthine + alpha-D-Ribose 1-phosphate (R02297, EC 2.4.2.1). Catalysed by purine-nucleoside phosphorylase: CGC64_17335.
L-Asparagine <=> L-Aspartate. ATP + L-Aspartate + Ammonia <=> AMP + Diphosphate + L-Asparagine (R00483, EC 6.3.1.1). Catalysed by aspartate--ammonia ligase: CGC64_18670.
L-Asparagine <=> L-Aspartate. L-Asparagine + H2O <=> L-Aspartate + Ammonia (R00485, EC 3.5.1.1). Catalysed by L-asparaginase: CGC64_01995, CGC64_14415.
Sulfate <=> Adenylyl sulfate. ATP + Sulfate <=> Diphosphate + Adenylyl sulfate (R00529, EC 2.7.7.4). Catalysed by sulfate adenylyltransferase subunit 1: CGC64_10425; sulfate adenylyltransferase subunit 2: CGC64_10420.
L-Asparagine <=> L-Aspartate. ATP + L-Aspartate + L-Glutamine + H2O <=> AMP + Diphosphate + L-Asparagine + L-Glutamate (R00578, EC 6.3.5.4). Catalysed by asparagine synthase (glutamine-hydrolysing): asnB (CGC64_14305).
N-Acetylornithine <=> L-Ornithine. N-Acetylornithine + H2O <=> Acetate + L-Ornithine (R00669, EC 3.5.1.16). Catalysed by acetylornithine deacetylase: CGC64_05005.
5-Phosphoribosylamine <=> 5-Phospho-alpha-D-ribose 1-diphosphate. 5-Phosphoribosylamine + Diphosphate + L-Glutamate <=> L-Glutamine + 5-Phospho-alpha-D-ribose 1-diphosphate + H2O (R01072, EC 2.4.2.14). Catalysed by amidophosphoribosyltransferase: CGC64_09010, CGC64_14285.
L-Leucine <=> 4-Methyl-2-oxopentanoate. L-Leucine + 2-Oxoglutarate <=> 4-Methyl-2-oxopentanoate + L-Glutamate (R01090, EC 2.6.1.42). Catalysed by branched-chain amino acid aminotransferase: CGC64_06200.
alpha-D-Glucose <=> beta-D-Glucose (R01602, EC 5.1.3.3). Catalysed by aldose 1-epimerase: CGC64_04935, CGC64_10370.
beta-D-Glucose <=> beta-D-Glucose 6-phosphate. ATP + beta-D-Glucose <=> ADP + beta-D-Glucose 6-phosphate (R01600, EC 2.7.1.1, 2.7.1.2). Catalysed by hexokinase: CGC64_17260; glucokinase: CGC64_01140.
alpha-D-Glucose <=> alpha-D-Glucose 6-phosphate. ATP + alpha-D-Glucose <=> ADP + alpha-D-Glucose 6-phosphate (R01786, EC 2.7.1.1, 2.7.1.2). Catalysed by hexokinase: CGC64_17260; glucokinase: CGC64_01140.
N-Acetylornithine <=> N-Acetyl-L-glutamate 5-semialdehyde. N-Acetylornithine + 2-Oxoglutarate <=> N-Acetyl-L-glutamate 5-semialdehyde + L-Glutamate (R02283, EC 2.6.1.11). Catalysed by acetylornithine/N-succinyldiaminopimelate aminotransferase: CGC64_05690.
Prunasin <=> Mandelonitrile. Prunasin + H2O <=> Mandelonitrile + D-Glucose (R02558, EC 3.2.1.21). Catalysed by beta-glucosidase: CGC64_03220, CGC64_05095, CGC64_08345, CGC64_08385, CGC64_16450, CGC64_17370, CGC64_17390.
Prunasin <=> Amygdalin. Prunasin + D-Glucose <=> Amygdalin + H2O (R02985, EC 3.2.1.21). Catalysed by beta-glucosidase: CGC64_03220, CGC64_05095, CGC64_08345, CGC64_08385, CGC64_16450, CGC64_17370, CGC64_17390.
5-Phosphoribosylamine <=> 5'-Phosphoribosylglycinamide. ATP + 5-Phosphoribosylamine + Glycine <=> ADP + Orthophosphate + 5'-Phosphoribosylglycinamide (R04144, EC 6.3.4.13). Catalysed by phosphoribosylamine---glycine ligase: CGC64_03875.
5'-Phosphoribosylglycinamide <=> 5'-Phosphoribosyl-N-formylglycinamide. 10-Formyltetrahydrofolate + 5'-Phosphoribosylglycinamide <=> Tetrahydrofolate + 5'-Phosphoribosyl-N-formylglycinamide (R04325, EC 2.1.2.2). Catalysed by phosphoribosylglycinamide formyltransferase 1: purN (CGC64_04345).
5'-Phosphoribosyl-N-formylglycinamide <=> 2-(Formamido)-N1-(5'-phosphoribosyl)acetamidine. ATP + 5'-Phosphoribosyl-N-formylglycinamide + L-Glutamine + H2O <=> ADP + Orthophosphate + 2-(Formamido)-N1-(5'-phosphoribosyl)acetamidine + L-Glutamate (R04463, EC 6.3.5.3). Catalysed by phosphoribosylformylglycinamidine synthase: CGC64_16760.
2-(Formamido)-N1-(5'-phosphoribosyl)acetamidine <=> Aminoimidazole ribotide. ATP + 2-(Formamido)-N1-(5'-phosphoribosyl)acetamidine <=> ADP + Orthophosphate + Aminoimidazole ribotide (R04208, EC 6.3.3.1). Catalysed by phosphoribosylformylglycinamidine cyclo-ligase: CGC64_07350.
5-Carboxyamino-1-(5-phospho-D-ribosyl)imidazole <=> 1-(5-Phospho-D-ribosyl)-5-amino-4-imidazolecarboxylate (R07405, EC 5.4.99.18). Catalysed by 5-(carboxyamino)imidazole ribonucleotide mutase: purE (CGC64_01230).
1-(5-Phospho-D-ribosyl)-5-amino-4-imidazolecarboxylate <=> 1-(5'-Phosphoribosyl)-5-amino-4-(N-succinocarboxamide)-imidazole. ATP + 1-(5-Phospho-D-ribosyl)-5-amino-4-imidazolecarboxylate + L-Aspartate <=> ADP + Orthophosphate + 1-(5'-Phosphoribosyl)-5-amino-4-(N-succinocarboxamide)-imidazole (R04591, EC 6.3.2.6). Catalysed by phosphoribosylaminoimidazole-succinocarboxamide synthase: CGC64_07380.
1-(5'-Phosphoribosyl)-5-amino-4-(N-succinocarboxamide)-imidazole <=> 1-(5'-Phosphoribosyl)-5-amino-4-imidazolecarboxamide. 1-(5'-Phosphoribosyl)-5-amino-4-(N-succinocarboxamide)-imidazole <=> Fumarate + 1-(5'-Phosphoribosyl)-5-amino-4-imidazolecarboxamide (R04559, EC 4.3.2.2). Catalysed by adenylosuccinate lyase: CGC64_06095.
1-(5'-Phosphoribosyl)-5-amino-4-imidazolecarboxamide <=> 1-(5'-Phosphoribosyl)-5-formamido-4-imidazolecarboxamide. 10-Formyltetrahydrofolate + 1-(5'-Phosphoribosyl)-5-amino-4-imidazolecarboxamide <=> Tetrahydrofolate + 1-(5'-Phosphoribosyl)-5-formamido-4-imidazolecarboxamide (R04560, EC 2.1.2.3). Catalysed by phosphoribosylaminoimidazolecarboxamide formyltransferase / IMP cyclohydrolase: CGC64_05835, CGC64_14455.
5'-Phosphoribosylglycinamide <=> 5'-Phosphoribosyl-N-formylglycinamide. Formate + ATP + 5'-Phosphoribosylglycinamide <=> ADP + Orthophosphate + 5'-Phosphoribosyl-N-formylglycinamide (R06974, EC 6.3.1.21). Catalysed by phosphoribosylglycinamide formyltransferase 2: CGC64_12590.
2-Octaprenyl-6-methoxy-1,4-benzoquinone <=> 2-Octaprenyl-3-methyl-6-methoxy-1,4-benzoquinone. 2-Octaprenyl-6-methoxy-1,4-benzoquinone + S-Adenosyl-L-methionine <=> 2-Octaprenyl-3-methyl-6-methoxy-1,4-benzoquinone + S-Adenosyl-L-homocysteine (R04990). Catalysed by demethylmenaquinone methyltransferase / 2-methoxy-6-polyprenyl-1,4-benzoquinol methylase: CGC64_07375.
D-Fructose <=> D-Fructose 6-phosphate. ATP + D-Fructose <=> ADP + D-Fructose 6-phosphate (R00760, EC 2.7.1.1, 2.7.1.4). Catalysed by hexokinase: CGC64_17260; fructokinase: CGC64_04050, CGC64_16865.
Sucrose <=> D-Fructose. Sucrose + H2O <=> D-Fructose + D-Glucose (R00801, EC 3.2.1.20). Catalysed by alpha-glucosidase: CGC64_02445, CGC64_02485, CGC64_12475, CGC64_17265.
UDP-glucose <=> alpha,alpha'-Trehalose 6-phosphate. UDP-glucose + alpha-D-Glucose 6-phosphate <=> UDP + alpha,alpha'-Trehalose 6-phosphate (R02737, EC 2.4.1.15). Catalysed by trehalose 6-phosphate synthase/phosphatase: CGC64_01050.
alpha,alpha'-Trehalose 6-phosphate <=> alpha,alpha-Trehalose. alpha,alpha'-Trehalose 6-phosphate + H2O <=> alpha,alpha-Trehalose + Orthophosphate (R02778, EC 3.1.3.12). Catalysed by trehalose 6-phosphate synthase/phosphatase: CGC64_01050.
(S)-3-Methyl-2-oxopentanoic acid + Enzyme N6-(lipoyl)lysine <=> [Dihydrolipoyllysine-residue (2-methylpropanoyl)transferase] S-(2-methylbutanoyl)dihydrolipoyllysine + CO2 (R04225, EC 1.2.4.4). Catalysed by 2-oxoisovalerate dehydrogenase E1 component: CGC64_10220.
Enzyme N6-(dihydrolipoyl)lysine + NAD+ <=> Enzyme N6-(lipoyl)lysine + NADH + H+ (R07618, EC 1.8.1.4). Catalysed by dihydrolipoyl dehydrogenase: lpdA.

Other genes on the map:
CGC64_12235: pyruvate, phosphate dikinase [K01006; EC 2.7.9.1]
CGC64_13600: acyltransferase [K12251; EC 3.5.1.53]

Modules complete in this genome:
Lysine biosynthesis, DAP aminotransferase pathway, aspartate => lysine (M00527)
Valine/isoleucine biosynthesis, pyruvate => valine / 2-oxobutanoate => isoleucine (M00019)
Cysteine biosynthesis, serine => cysteine (M00021)
Tryptophan biosynthesis, chorismate => tryptophan (M00023)
Riboflavin biosynthesis, plants and bacteria, GTP => riboflavin/FMN/FAD (M00125)
Histidine biosynthesis, PRPP => histidine (M00026)
Pantothenate biosynthesis, valine/L-aspartate => pantothenate (M00119)
Leucine biosynthesis, 2-oxoisovalerate => 2-oxoisocaproate (M00432)
dTDP-L-Rha biosynthesis, Glc-1P => dTDP-L-Rha (M00793)

Related pathways:
Glycolysis / Gluconeogenesis; Citrate cycle (TCA cycle); Pentose phosphate pathway; Ascorbate and aldarate metabolism; Ubiquinone and other terpenoid-quinone biosynthesis; Arginine biosynthesis; Purine metabolism; Alanine, aspartate and glutamate metabolism; Glycine, serine and threonine metabolism; Monobactam biosynthesis; Cysteine and methionine metabolism; Valine, leucine and isoleucine degradation; Valine, leucine and isoleucine biosynthesis; Lysine biosynthesis; Carbapenem biosynthesis; Histidine metabolism; Phenylalanine, tyrosine and tryptophan biosynthesis; Novobiocin biosynthesis; Phosphonate and phosphinate metabolism; Cyanoamino acid metabolism; Starch and sucrose metabolism; Streptomycin biosynthesis; Polyketide sugar unit biosynthesis; Neomycin, kanamycin and gentamicin biosynthesis; Acarbose and validamycin biosynthesis; Glycerophospholipid metabolism; Glyoxylate and dicarboxylate metabolism; Butanoate metabolism; Riboflavin metabolism; Pantothenate and CoA biosynthesis; Porphyrin metabolism; Terpenoid backbone biosynthesis; Biosynthesis of various plant secondary metabolites
